Path2Models BMID000000141533: Amino sugar and nucleotide sugar metabolism
Organism: Rickettsia canadensis (strain McKiel)
10 reactions and 7 genes.
The model assigns no subsystems; reactions are grouped by the KEGG pathway of their KEGG reaction, so a group may be only a fragment of its pathway. Arrows are two-way because the pipeline did not curate directions.

reaction | equation | compartment | EC | gene rule | PMID
UDP-N-acetyl-D-glucosamine 2-epimerase | H2O + UDP-N-acetyl-alpha-D-glucosamine(2-) ⇌ H(+) + UDP + N-acetyl-alpha-D-mannosamine | intracellular | 3.2.1.-, 3.2.1.183, 5.1.3.14 | A1E_03810 | -
UDP-N-acetyl-D-glucosamine 2-epimerase | UDP-N-acetyl-alpha-D-glucosamine(2-) ⇌ UDP-N-acetyl-alpha-D-mannosamine | intracellular | 5.1.3.14 | A1E_03810 | -
Phosphoenolpyruvate:UDP-N-acetyl-D-glucosamine 1-carboxyvinyl-transferase | UDP-N-acetyl-alpha-D-glucosamine(2-) + phosphoenolpyruvate ⇌ UDP-N-acetyl-3-O-(1-carboxylatovinyl)-alpha-D-glucosamine + phosphate | intracellular | 2.5.1.7 | A1E_01970 | -
UDP-N-acetylmuramate:NADP+ oxidoreductase | H(+) + NADH(2-) + UDP-N-acetyl-3-O-(1-carboxylatovinyl)-alpha-D-glucosamine ⇌ UDP-N-acetyl-alpha-D-muramate + NAD(+) | intracellular | 1.1.1.158 | A1E_01425 | -
UDP-glucose:NAD+ 6-oxidoreductase | H2O + UDP-D-glucose(2-) + 2 NAD(+) ⇌ 3 H(+) + 2 NADH(2-) + UDP-alpha-D-glucuronate(3-) | intracellular | 1.1.1.22 | A1E_04980 | -
UDP-N-acetylmuramate:NADP+ oxidoreductase | H(+) + UDP-N-acetyl-3-O-(1-carboxylatovinyl)-alpha-D-glucosamine + NADPH ⇌ NADP(+) + UDP-N-acetyl-alpha-D-muramate | intracellular | 1.1.1.158 | A1E_01425 | -
D-mannose 6-phosphate 1,6-phosphomutase | alpha-D-mannose 1-phosphate(2-) ⇌ D-mannopyranose 6-phosphate(2-) | intracellular | 5.4.2.8 | A1E_02950 | -
GTP:alpha-D-mannose-1-phosphate guanylyltransferase | H(+) + GTP + alpha-D-mannose 1-phosphate(2-) ⇌ diphosphate(3-) + GDP-alpha-D-mannose | intracellular | 2.7.7.13 | A1E_04520 | -
GDP:D-mannose-1-phosphate guanylyltransferase | H(+) + GDP-alpha-D-mannose + phosphate ⇌ H(+) + GDP(2-) + alpha-D-mannose 1-phosphate(2-) | intracellular | 2.7.7.22 | A1E_04520 | -
UTP:N-acetyl-alpha-D-glucosamine-1-phosphate uridylyltransferase | H(+) + diphosphate(3-) + UDP-N-acetyl-alpha-D-glucosamine(2-) ⇌ H(+) + UTP (3-) + N-acetyl-alpha-D-glucosamine 1-phosphate(2-) | intracellular | 2.7.7.23 | A1E_02525 | -